Glycine, serine, alanine, and threonine metabolism in Bifidobacterium animalis lactis DSM 10140
Subsystem of AGORA2 Bifidobacterium animalis lactis DSM 10140, a genome-scale metabolic model of Bifidobacterium animalis lactis DSM 10140, version 2.01. It holds 14 reactions and 12 genes.

- L-2-amino-3-oxobutanoic acid + H+ -> ammonioacetone + CO2 in the cytosol. L-2-amino-3-oxobutanoate decarboxylation (spontaneous) (EC 1.1.1.381), no gene assigned.
- L-aspartate + ATP -> 4-Phospho-L-aspartate + ADP in the cytosol. aspartate kinase, irreversible, encoded by 555970.3.215.peg or 555970.3.216.peg.
- L-Aspartate 4-semialdehyde + NADP+ + phosphate <-> 4-Phospho-L-aspartate + H+ + NADPH in the cytosol. aspartate-semialdehyde dehydrogenase (EC 1.2.1.11), encoded by 555970.3.217_2.peg.
- S-Aminomethyldihydrolipoylprotein + 5,6,7,8-Tetrahydrofolate -> Dihydrolipolprotein + 5,10-Methylenetetrahydrofolate + Ammonium in the cytosol. glycine cleavage complex (EC 2.1.2.10), encoded by 555970.12.peg.1382.
- Dihydrolipolprotein + NAD+ -> H+ + Lipoylprotein + NADH in the cytosol. glycine-cleavage complex (EC 1.8.1.4), encoded by (555970.12.peg.1382) or (555970.12.peg.1382).
- L-homoserine + NAD+ <-> L-Aspartate 4-semialdehyde + H+ + NADH in the cytosol. homoserine dehydrogenase (NADH) (EC 1.1.1.3), encoded by 555970.3.1410.peg.
- L-homoserine + NADP+ <-> L-Aspartate 4-semialdehyde + H+ + NADPH in the cytosol. homoserine dehydrogenase (NADPH) (EC 1.1.1.3), encoded by 555970.3.1410.peg.
- ATP + L-homoserine -> ADP + H+ + O-phosphonato-L-homoserine(2-) in the cytosol. homoserine kinase (EC 2.7.1.39), encoded by 555970.3.1409_6.peg.
- H2O + O-phosphonato-L-homoserine(2-) -> phosphate + L-threonine in the cytosol. Threonine Synthase (EC 4.2.3.1), encoded by 555970.3.747.peg.
- L-threonine -> Acetaldehyde + Glycine in the cytosol. Threonine aldolase, encoded by 555970.3.622.peg.
- L-threonine -> 2-Oxobutanoate + Ammonium in the cytosol. L-Threonine Deaminase (EC 4.3.1.19), encoded by 555970.3.1572_2.peg.
- 3-Phospho-D-glycerate + NAD+ <-> 3-phosphonatooxypyruvate(3-) + H+ + NADH in the cytosol. 3-Phospho-D-glycerateNAD+ 2-oxidoreductase (EC 1.1.1.95), encoded by 555970.12.peg.1226.
- 3-phosphonatooxypyruvate(3-) + L-glutamate -> 2-Oxoglutarate + O-Phospho-L-serine in the cytosol. Phosphoserine Transaminase (EC 2.6.1.52), encoded by 555970.3.458_2.peg.
- H2O + O-Phospho-L-serine -> phosphate + L-serine in the cytosol. Phosphoserine Phosphatase (L-Serine) (EC 3.1.3.3), encoded by 555970.3.643_4.peg.